1155096.3 (emmamglass/PATHGENN): Reactions with no subsystem
Organism: Borrelia crocidurae str. Achema
66 reactions and 29 genes.
The model names genes by KEGG entries, such as acp:A2cp1_2585. These are probably homologs, not this organism's own genes.

1. Pled, EC 2.7.7.65
   2 GTP <=> cdiGMP + 2 PPi + 2 H+  (cytosol)
   Genes: acp:A2cp1_2585 or hahe:ENC22_03535 or ade:Adeh_1368

2. Phosphodiesterase (Misleading), EC 3.1.4.52
   H2O + cdiGMP <=> 5'-Phosphoguanylyl(3'->5')guanosine + H+  (cytosol)
   Genes: salh:HMF8227_02526 or kna:B0W47_00965 or mad:HP15_p187g91 or psm:PSM_A1198

3. ATP:N-acetyl-D-glucosamine 1-phosphotransferase, EC 2.7.1.162
   N-Acetyl-beta-D-glucosamine + ATP <=> 2-acetamido-2-deoxy-1-O-phosphonato-alpha-D-glucopyranose + ADP + H+  (cytosol)
   Genes: rva:Rvan_3095

4. ATP:adenylylsulfate 3'-phosphotransferase, EC 2.7.1.25
   Adenylylselenate + ATP <=> 3'-Phosphoadenylylselenate + ADP + H+  (cytosol)
   Genes: fsi:Flexsi_0312 or aol:S58_11700 or aar:Acear_2132 or ahu:A6A40_03165 or rpd:RPD_1153

5. 3'(2'),5'-BISPHOSPHATE-NUCLEOTIDASE-RXN, EC 3.1.3.7
   Adenosine 3-5-bisphosphate + H2O => Phosphate + AMP  (cytosol)
   Genes: bcw:Q7M_627 or kst:KSMBR1_2007 or dal:Dalk_2742

6. Monocarboxylic acid amide amidohydrolase, EC 3.5.1.4
   Monocarboxylic acid amide + H2O <=> Carboxylic acid + NH3  (cytosol)
   Genes: lagg:B0E33_10030

7. N-Acetylmuramoyl-Ala amidohydrolase, EC 3.5.1.28
   N-Acetylmuramoyl-Ala + H2O <=> N-Acetyl-D-muramoate + L-Alanine  (cytosol)
   Genes: elm:ELI_3850 or bcw:Q7M_675 or bane:N187_03080

8. Protein biosynthesis
   0.25 L-Proline + 0.5 L-Alanine + 0.25 L-Arginine + 0.5 L-Asparagine + 0.5 L-Aspartate + 0.05 L-Cysteine + 0.25 L-Glutamine + 0.5 L-Glutamate + 0.5 Glycine + 0.05 L-Histidine + 0.5 L-Isoleucine + 0.5 L-Leucine + 0.5 L-Lysine + 0.25 L-Methionine + 0.5 L-Phenylalanine + 0.5 L-Serine + 0.5 L-Threonine + 0.05 L-Tryptophan + 0.25 L-Tyrosine + 0.5 L-Valine + H2O + 20 ATP => Protein biosynthesis + 20 ADP + 20 Phosphate  (cytosol)

9. Biomass Reaction
   0.4 Protein biosynthesis + 0.15 RNA transcription + 0.05 DNA replication + 0.05 Lipid + 0.2 Cofactor Pool + 20 H2O + 20 ATP => Biomass + 20 ADP + 20 Phosphate  (cytosol)

10. tRNA containing 5-carboxymethylaminomethyl-2-thiouridine:oxygenoxidoreductase, EC 1.5.3.-
   tRNA containing cnm5s2U + O2 + H2O <=> H2O2 + Glyoxalate + tRNA containing 5-aminomethyl-2-thiouridine  (cytosol)
   Genes: mme:Marme_3004

11. Ornithine Ketoacid Aminotransferase, EC 2.6.1.13
   Glyoxalate + Ornithine <=> Glycine + L-Glutamate5-semialdehyde  (cytosol)

12. Proline-Multi.C
   ATP + NADPH + L-Glutamate + H+ <=> NADP + ADP + Phosphate + L-Glutamate5-semialdehyde  (cytosol)

13. S-adenosyl-L-methionine:tRNA 5-methylaminomethyl-2-thiouridinemethyltransferase, EC 2.1.1.61
   tRNA containing 5-aminomethyl-2-thiouridine + S-Adenosyl-L-methionine <=> tRNA containing 5-methylaminomethyl-2-thiouridylate + S-Adenosyl-homocysteine + H+  (cytosol)
   Genes: mme:Marme_3004

14. precorrin-6Y C5,15-methyltransferase (decarboxylating), EC 2.1.1.132
   Cobalt-precorrin 6B + 2 S-Adenosyl-L-methionine <=> Cobalt-precorrin 8 + CO2 + 2 S-Adenosyl-homocysteine + H+  (cytosol)
   Genes: mig:Metig_1024

15. tRNA-guanine:queuine tRNA-ribosyltransferase, EC 2.4.2.29
   Base Q + tRNA guanine <=> tRNA queuine + Guanine  (cytosol)
   Genes: bcw:Q7M_824 or psf:PSE_3210

16. Atp:L-Selenomethione S-Adenosyltransferase, EC 2.5.1.6
   Selenomethionine + H2O + ATP <=> Se-Adenosylselenomethionine + Phosphate + PPi + H+  (cytosol)
   Genes: bcw:Q7M_383

17. Glucose 6-Phosphate Dehydrogenase (G6P-A), EC 1.1.1.49
   NADP + 6-O-phosphonato-alpha-D-glucopyranose <=> NADPH + H+ + 6-phospho-D-glucono-1-5-lactone  (cytosol)
   Genes: bcw:Q7M_645

18. Acylphosphatase, EC 3.6.1.7
   H2O + 1,3-Bisphospho-D-glycerate => Phosphate + H+ + 3-Phosphoglycerate  (cytosol)
   Genes: bdu:BDU_13012

19. [enzyme]-S-sulfanylcysteine:tRNA-uridine sulfurtransferase(ATP-hydrolysing), EC 2.8.1.4
   tRNA uridine + C15812 + ATP <=> tRNA containing s2U + C15811 + PPi + AMP  (cytosol)
   Genes: bcw:Q7M_691

20. CTP:tRNA cytidylyltransferase, EC 2.7.7.72
   tRNA with a 3' cytidine + CTP <=> tRNA with a 3' CC + PPi + H+  (cytosol)
   Genes: bcw:Q7M_715

21. ATP:tRNA adenylyltransferase, EC 2.7.7.72
   tRNA with a 3' CC + ATP <=> tRNA with a 3' CCA end + PPi + H+  (cytosol)
   Genes: bcw:Q7M_715

22. Lumped Isoleucine Synthesis, EC 1.1.1.86, 4.2.1.9
   2-Aceto-2-hydroxybutanoate + NADPH + H+ <=> 3MOP + H2O + NADP  (cytosol)

23. Valine:(S)-3-methyl-2-oxopentanoate aminotransferase, EC 2.6.1.32
   L-Valine + 3MOP <=> L-Isoleucine + 3-Methyl-2-oxobutanoate  (cytosol)

24. Aminotransferase
   L-Tyrosine + 3MOP <=> p-hydroxyphenylpyruvate + L-Isoleucine  (cytosol)

25. diacylglycerol kinase (n-C14:0), EC 2.7.1.107
   1,2-Diacyl-sn-glycerol ditetradecanoyl + ATP <=> 1,2-ditetradecanoyl-sn-glycerol 3-phosphate + ADP  (cytosol)

26. CDP-Diacylglycerol pyrophostatase (n-C14:0), EC 3.6.1.26
   CDP-1,2-ditetradecanoylglycerol + H2O <=> CMP + H+ + 1,2-ditetradecanoyl-sn-glycerol 3-phosphate  (cytosol)

27. Phospholipase A1 (phosphatidate, n-C14:0) (periplasm), EC 3.1.1.32
   H2O + 1,2-ditetradecanoyl-sn-glycerol 3-phosphate <=> 2-tetradecanoyl-sn-glycerol 3-phosphate + H+ + Myristic acid  (cytosol)

28. Lysophospholipase L2 (2-acylglycerophosphotidate, n-C14:0), EC 3.1.1.5
   H2O + 2-tetradecanoyl-sn-glycerol 3-phosphate <=> 2 H+ + Glycerol-3-phosphate + Myristic acid  (cytosol)

29. Phosphatidylglycerol synthase (n-C14:0), EC 2.7.8.5
   CDP-1,2-ditetradecanoylglycerol + Glycerol-3-phosphate <=> Phosphatidylglycerophosphate ditetradecanoyl + CMP  (cytosol)

30. Lipid composition
   0.005 Diglucosyl-1,2 dimyristoylglycerol + 0.005 Phosphatidylglycerophosphate ditetradecanoyl + 0.005 Phosphatidylglycerophosphate dihexadecanoyl + 0.005 Phosphatidylglycerol dioctadecanoyl + 0.005 Diglucosyl-1,2 dipalmitoylglycerol + 0.005 Monoglucosyl-1,2 dipalmitoylglycerol + 0.005 Monoglucosyl-1,2 dimyristoylglycerol => Lipid  (cytosol)

31. Phosphatidylglycerol synthase (n-C16:0), EC 2.7.8.5
   CDP-1,2-dihexadecanoylglycerol + Glycerol-3-phosphate <=> Phosphatidylglycerophosphate dihexadecanoyl + CMP  (cytosol)

32. Lysophospholipase L2 (2-acylglycerophosphotidate, n-C16:0), EC 3.1.1.5
   2-hexadecanoyl-sn-glycerol 3-phosphate + H2O <=> 2 H+ + Glycerol-3-phosphate + Palmitate  (cytosol)

33. Lysophospholipase L1 (2-acylglycerophosphotidate, n-C18:0) (periplasm), EC 3.1.1.5
   H2O + 1-octadecanoyl-sn-glycerol 3-phosphate <=> H+ + Glycerol-3-phosphate + ocdca  (cytosol)

34. Phospholipase A2 (phosphatidate, n-C18:0) (periplasm), EC 3.1.1.4
   1,2-dioctadecanoyl-sn-glycerol 3-phosphate + H2O <=> 1-octadecanoyl-sn-glycerol 3-phosphate + 2 H+ + ocdca  (cytosol)

35. Phospholipase A1 (phosphatidate, n-C16:0) (periplasm), EC 3.1.1.32
   H2O + 1,2-dihexadecanoyl-sn-glycerol 3-phosphate <=> H+ + Palmitate + 2-hexadecanoyl-sn-glycerol 3-phosphate  (cytosol)

36. O3-Acetyl-L-Serine:Thiosulfate 2-Amino-2-Carboxyethyltransferase (Reducing, L-Cysteine-Forming), EC 2.5.1.47, 2.5.1.49
   H2S2O3 + O-Acetyl-L-serine + trdrd <=> Sulfite + Acetate + H+ + L-Cysteine + trdox  (cytosol)

37. Hydrogen Sulfide Nadp Oxidoreductase
   H2S + 3 H2O + NADP <=> NADPH + 5 H+ + Sulfite  (cytosol)

38. Amp,Sulfite:Thioredoxin-Disulfide Oxidoreductase(Adenosine-5'-Phosphosulfate-Forming), EC 1.8.4.10
   APS + trdrd <=> AMP + H+ + Sulfite + trdox  (cytosol)

39. myristoyl-UDP-glucosyltransferase (monoglucosyl)
   UDP-glucose + 1,2-Diacyl-sn-glycerol ditetradecanoyl <=> Monoglucosyl-1,2 dimyristoylglycerol + UDP  (cytosol)

40. myristoyl-UDP-glucosyltransferase (diglucosyl)
   UDP-glucose + Monoglucosyl-1,2 dimyristoylglycerol <=> UDP + Diglucosyl-1,2 dimyristoylglycerol  (cytosol)

41. 2-Methylpropanoyl-CoA CoA-carbonylmutase, EC 5.4.99.13
   Isobutyryl-CoA <=> Butyryl-CoA  (cytosol)

42. Fatty acid oxidation (tetradecanoate)
   6 NADH + PPi + AMP + 7 Acetyl-CoA + 7 H+ + 6 FADH2 => Myristic acid + 6 H2O + ATP + 6 NAD + 7 CoA + 6 FAD  (cytosol)

43. diacylglycerol kinase (n-C16:0), EC 2.7.1.107
   1,2-Diacyl-sn-glycerol dihexadecanoyl + ATP <=> 1,2-dihexadecanoyl-sn-glycerol 3-phosphate + ADP  (cytosol)

44. CDP-Diacylglycerol pyrophostatase (n-C16:0), EC 3.6.1.26
   CDP-1,2-dihexadecanoylglycerol + H2O <=> CMP + H+ + 1,2-dihexadecanoyl-sn-glycerol 3-phosphate  (cytosol)

45. Fatty acid oxidation (octadecanoate)
   8 NADH + PPi + AMP + 9 Acetyl-CoA + 9 H+ + 8 FADH2 => ocdca + 8 H2O + ATP + 8 NAD + 9 CoA + 8 FAD  (cytosol)

46. Fatty acid oxidation (n-C16:0)
   7 NADH + PPi + AMP + 8 Acetyl-CoA + 8 H+ + 7 FADH2 => 7 H2O + ATP + 7 NAD + 8 CoA + 7 FAD + Palmitate  (cytosol)

47. rxn40643_c, EC 1.14.14.47
   4 O2 + 2 L-Arginine + 4 H+ + 3 Reduced-flavodoxins <=> 2 NO + 4 H2O + 2 Citrulline + 3 Oxidized-flavodoxins  (cytosol)

48. Nitric Oxide,Nad(P)H:Oxygen Oxidoreductase, EC 1.14.12.17
   2 O2 + 2 NO + NADH-P-OR-NOP <=> 2 Nitrate + H+ + NAD(P)+  (cytosol)

49. Nitrite:Nitrite Oxidoreductase, EC 1.7.6.1
   3 Nitrite <=> H2O + H+ + Nitrate + 2 NO  (cytosol)

50. 4-Aminobenzoate Hydroxylase, EC 1.14.13.27
   ABEE + O2 + 2 H+ + NADH-P-OR-NOP <=> p-Aminophenol + H2O + CO2 + NAD(P)+  (cytosol)

51. DNA replication
   dATP + 0.5 dCTP + TTP + 0.5 dGTP + 4 ATP + H2O => DNA replication + 4 ADP + 4 Phosphate + PPi  (cytosol)

52. Metanesulfonate reductase (NADPH2), EC 1.8.2.2
   3 H2O + 3 NADP + MTTL <=> methanesulfonate + 3 NADPH + 4 H+  (cytosol)

53. NTPase, EC 3.6.1.15
   H2O + dGTP <=> ADP + Phosphate + H+  (cytosol)

54. RNA transcription
   0.5 CTP + 0.5 UTP + 2 ATP + 0.5 GTP + H2O => RNA transcription + 2 ADP + 2 Phosphate + PPi  (cytosol)

55. (R)-2-hydroxybutane-1,2,4-tricarboxylate hydro-lyase [(1R,2S)-1-hydroxybutane-1,2,4-tricarboxylate-forming], EC 4.2.1.114
   Homocitrate <=> Homoisocitrate  (cytosol)

56. Sodium Pump, EC 3.6.3.9, 7.2.2.l
   H2O [extracellular] + ATP [cytosol] + 2 K+ [extracellular] + 3 Na+ [extracellular] <=> 2 K+ [cytosol] + ADP [cytosol] + Phosphate [cytosol] + H+ [cytosol] + 3 Na+ [cytosol]

57. L-aspartate:NADP+ oxidoreductase (deaminating), EC 1.4.1.21
   H2O + NADP + L-Aspartate <=> NADPH + NH3 + Oxaloacetate + H+  (cytosol)

58. rxn41598_c, EC 1.18.6.2
   40 H2O + 40 ATP + N2 + 12 Reduced-ferredoxins <=> 40 ADP + 40 Phosphate + 2 NH3 + 26 H+ + 3 H2 + 12 Oxidized-ferredoxins  (cytosol)

59. Cofactor Pool
   0.005 BIOT + 0.005 PAN + 0.005 Pyridoxol + 0.005 Folate + 0.005 Nicotinamide + 0.005 ABEE + 0.005 Riboflavin + 0.005 Thiamin + 0.005 Co2+ + 0.005 Mn2+ + 0.005 Mg + 0.005 Na+ + 0.005 Ca2+ + 0.005 Fe2+ + 0.005 K+ + 0.005 Cl- + 0.005 Acetyl-CoA + 0.0005 CoA + 0.0005 FAD + 0.005 NAD + 0.005 NADH + 0.005 NADP + 0.005 NADPH + 0.005 ATP + 0.005 ADP + 0.5 Phosphate + 0.005 PPi + 0.005 GTP + 0.005 GDP => Cofactor Pool  (cytosol)

60. palmitoyl-UDP-glucosyltransferase (monoglucosyl)
   UDP-glucose + 1,2-Diacyl-sn-glycerol dihexadecanoyl <=> UDP + Monoglucosyl-1,2 dipalmitoylglycerol  (cytosol)

61. palmitoyl-UDP-glucosyltransferase (diglucosyl)
   Monoglucosyl-1,2 dipalmitoylglycerol + UDP-glucose <=> Diglucosyl-1,2 dipalmitoylglycerol + UDP  (cytosol)

62. E 4 Hydroxy 3 Methylbut 2 En 1 Yl Diphosphate Oxidized Ferredoxin Oxidoreductase Hydrating
   10 H+ + 5 2-C-methyl-D-erythritol2-4-cyclodiphosphate + 2 Reducedferredoxin <=> 5 H2O + 5 1-Hydroxy-2-methyl-2-butenyl 4-diphosphate + 2 Oxidizedferredoxin  (cytosol)

63. L Glutamate Ferredoxin Oxidoreductase Transaminating
   10 2-Oxoglutarate + 10 L-Glutamine + 20 H+ + 7 Reducedferredoxin <=> 20 L-Glutamate + 7 Oxidizedferredoxin  (cytosol)

64. Hydrogen selenide:NADP+ oxidoreductase, EC 1.8.1.2
   3 H2O + 3 NADPH + Selenide <=> 3 NADP + 10 H+ + Selenite  (cytosol)

65. cardiolipin synthase (periplasmic, n-C18:0)
   2 Phosphatidylglycerol dioctadecanoyl <=> cardiolipin tetraoctadecanoyl + Glycerol  (cytosol)

66. cardiolipin hydrolase (periplasm, n-C18:0)
   cardiolipin tetraoctadecanoyl + H2O <=> 1,2-dioctadecanoyl-sn-glycerol 3-phosphate + Phosphatidylglycerol dioctadecanoyl  (cytosol)

Genes: acp:A2cp1_2585, hahe:ENC22_03535, ade:Adeh_1368, rva:Rvan_3095, fsi:Flexsi_0312, aol:S58_11700, aar:Acear_2132, ahu:A6A40_03165, rpd:RPD_1153, bcw:Q7M_627, kst:KSMBR1_2007, dal:Dalk_2742, lagg:B0E33_10030, elm:ELI_3850, bcw:Q7M_675, bane:N187_03080, salh:HMF8227_02526, kna:B0W47_00965, mad:HP15_p187g91, psm:PSM_A1198, mme:Marme_3004, mig:Metig_1024, bcw:Q7M_824, psf:PSE_3210, bcw:Q7M_383, bcw:Q7M_645, bdu:BDU_13012, bcw:Q7M_691, bcw:Q7M_715